Model Exported from COBRA Toolbox (emilpaulitz/PCM): Biosynthesis of various nucleotide sugars
Organism: an organism or community that the file does not name
3 reactions and 1 gene.

1. GTP:alpha-D-mannose-1-phosphate guanylyltransferase (R00885), EC 2.7.7.13
   H+, proton + D-Mannose 1-phosphate + Guanosine triphosphate + 0.447296 prot_standard → Diphosphate, Pyrophosphate + GDP-mannose  (chloroplast)
   Note: Imported from aragem model, gpr from Uniprot

2. GDP-alpha-D-mannose 4,6-hydro-lyase (GDP-4-dehydro-alpha-D-rhamnose-forming); (R00888), EC 4.2.1.47
   GDP-mannose + 1.28653 prot_Q9SNY3 → H2O, water + GDP-4-dehydro-6-deoxy-D-mannose  (chloroplast)
   Genes: At5g66280
   Note: Evidence and GPR from Uniprot or BRENDA

3. GDP-L-fucose:NADP+ 4-oxidoreductase (3,5-epimerizing) (R05692), EC 1.1.1.271
   Nicotinamide adenine dinucleotide phosphate - reduced + H+, proton + GDP-4-dehydro-6-deoxy-D-mannose + 0.447296 prot_standard → Nicotinamide adenine dinucleotide phosphate + GDP-L-fucose  (chloroplast)
   Note: Imported from aragem model, gpr from Uniprot